Oscillatoria-nigro-viridis (paromita98/RECONSTRUCTION-OF-GENOME-SCALE-METABOLIC-MODEL): alkane biosynthesis II
Organism: an organism or community that the file does not name
33 reactions.

reaction | equation | compartment | EC | gene rule | PMID
rxn00873_c0: Butanoate:CoA ligase (AMP-forming) | ATP + CoA + Butyrate → PPi + H+ + AMP + Butyryl-CoA | cytosol | 6.2.1.3 | - | -
rxn00947_c0: Palmitate:CoA ligase (AMP-forming) | ATP + CoA + Palmitate → PPi + H+ + AMP + Palmitoyl-CoA | cytosol | 6.2.1.3 | - | -
rxn05247_c0: FACOAL140(ISO) | ATP + CoA + fa1 → PPi + AMP + fa1coa | cytosol | 6.2.1.3 | - | -
rxn05248_c0: FACOAL150(anteiso) | ATP + CoA + fa4 → PPi + AMP + fa4coa | cytosol | 6.2.1.3 | - | -
rxn05249_c0: FACOAL150(ISO) | ATP + CoA + fa3 → PPi + AMP + fa3coa | cytosol | 6.2.1.3 | - | -
rxn05250_c0: FACOAL160(ISO) | ATP + CoA + fa6 → PPi + AMP + fa6coa | cytosol | 6.2.1.3 | - | -
rxn05251_c0: FACOAL170(anteiso) | ATP + CoA + fa12 → PPi + AMP + fa12coa | cytosol | 6.2.1.3 | - | -
rxn05252_c0: FACOAL170(ISO) | ATP + CoA + fa11 → PPi + AMP + fa11coa | cytosol | 6.2.1.3 | - | -
rxn05736_c0: acyl-coenzyme A ligase | ATP + CoA + Myristic acid → PPi + H+ + AMP + Myristoyl-CoA | cytosol | 6.2.1.3 | - | -
rxn08448_c0: fatty-acid-CoA ligase (decanoate transport via vectoral Co-A coupling) | ATP [cytosol] + CoA [cytosol] + H+ [extracellular space] + Decanoate [extracellular space] → PPi [cytosol] + 2 H+ [cytosol] + AMP [cytosol] + Decanoyl-CoA [cytosol] | several | 6.2.1.3 | - | -
rxn08449_c0: fatty-acid-CoA ligase (dodecanoate transport via vectoral Co-A coupling) | ATP [cytosol] + CoA [cytosol] + H+ [extracellular space] + ddca [extracellular space] → PPi [cytosol] + 2 H+ [cytosol] + AMP [cytosol] + Lauroyl-CoA [cytosol] | several | 6.2.1.3 | - | -
rxn08450_c0: fatty-acid-CoA ligase (tetradecanoate transport via vectoral Co-A coupling) | ATP [cytosol] + CoA [cytosol] + H+ [extracellular space] + Myristic acid [extracellular space] → PPi [cytosol] + 2 H+ [cytosol] + AMP [cytosol] + Myristoyl-CoA [cytosol] | several | 6.2.1.3 | - | -
rxn08451_c0: fatty-acid-CoA ligase (tetradecenoate transport via vectoral Co-A coupling) | ATP [cytosol] + CoA [cytosol] + H+ [extracellular space] + tetradecenoate [extracellular space] → PPi [cytosol] + H+ [cytosol] + AMP [cytosol] + Tetradecenoyl-CoA [cytosol] | several | 6.2.1.3 | - | -
rxn08452_c0: fatty-acid-CoA ligase (hexadecanoate transport via vectoral Co-A coupling) | ATP [cytosol] + CoA [cytosol] + H+ [extracellular space] + Palmitate [extracellular space] → PPi [cytosol] + 2 H+ [cytosol] + AMP [cytosol] + Palmitoyl-CoA [cytosol] | several | 6.2.1.3 | - | -
rxn08453_c0: fatty-acid-CoA ligase (hexadecenoate transport via vectoral Co-A coupling) | ATP [cytosol] + CoA [cytosol] + H+ [extracellular space] + hexadecenoate [extracellular space] → PPi [cytosol] + H+ [cytosol] + AMP [cytosol] + Hexadecenoyl-CoA [cytosol] | several | 6.2.1.3 | - | -
rxn08454_c0: fatty-acid-CoA ligase (octadecanoate transport via vectoral Co-A coupling) | ATP [cytosol] + CoA [cytosol] + H+ [extracellular space] + ocdca [extracellular space] → PPi [cytosol] + 2 H+ [cytosol] + AMP [cytosol] + strcoa [cytosol] | several | 6.2.1.3 | - | -
rxn08455_c0: fatty-acid-CoA ligase (octadecenoate transport via vectoral Co-A coupling) | ATP [cytosol] + CoA [cytosol] + H+ [extracellular space] + octadecenoate [extracellular space] → PPi [cytosol] + H+ [cytosol] + AMP [cytosol] + Octadecenoyl-CoA [cytosol] | several | 6.2.1.3 | - | -
rxn08456_c0: fatty-acid-CoA ligase (hexanoate transport via vectoral Co-A coupling) | ATP [cytosol] + CoA [cytosol] + H+ [extracellular space] + Hexanoate [extracellular space] → PPi [cytosol] + 2 H+ [cytosol] + AMP [cytosol] + Hexanoyl-CoA [cytosol] | several | 6.2.1.3 | - | -
rxn08457_c0: fatty-acid-CoA ligase (octanoate transport via vectoral Co-A coupling) | ATP [cytosol] + CoA [cytosol] + H+ [extracellular space] + octanoate [extracellular space] → PPi [cytosol] + 2 H+ [cytosol] + AMP [cytosol] + Octanoyl-CoA [cytosol] | several | 6.2.1.3 | - | -
rxn09444_c0: octanoyl-CoA ligase | ATP + CoA + octanoate → PPi + H+ + AMP + Octanoyl-CoA | cytosol | 6.2.1.3 | - | -
rxn09447_c0: fatty-acid--CoA ligase (octadecynoate) | ATP + CoA + octadecynoate → PPi + AMP + Octadecynoyl-CoA | cytosol | 6.2.1.3 | - | -
rxn09449_c0: acyl-coenzyme A ligase | ATP + CoA + ocdca → PPi + H+ + AMP + strcoa | cytosol | 6.2.1.3 | - | -
rxn09452_c0: acyl-coenzyme A ligase | ATP + CoA + ddca → PPi + H+ + AMP + Lauroyl-CoA | cytosol | 6.2.1.3 | - | -
rxn09453_c0: fatty-acid--CoA ligase (decanoate), peroxisomal | ATP + CoA + Decanoate → PPi + H+ + AMP + Decanoyl-CoA | cytosol | 6.2.1.3 | - | -
rxn10019_c0: fatty-acid--CoA ligase (Iso-C16:1) | ATP + CoA + Fatty acid (Iso-C16:1) ⇌ PPi + H+ + AMP + Iso-C16:1 CoA | cytosol | 6.2.1.3 | - | -
rxn10020_c0: fatty-acid--CoA ligase (anteiso-C17:1) | ATP + CoA + Fatty acid (Anteiso-C17:1) ⇌ PPi + H+ + AMP + Anteiso-C17:1 CoA | cytosol | 6.2.1.3 | - | -
rxn10021_c0: fatty-acid--CoA ligase (Iso-C17:1) | ATP + CoA + Fatty acid (Iso-C17:1) ⇌ PPi + H+ + AMP + Iso-C17:1 CoA | cytosol | 6.2.1.3 | - | -
rxn10404_c0: fatty-acid--CoA ligase (Iso-C14:0) | ATP + CoA + fa1 → PPi + AMP + Iso-C14:0 CoA | cytosol | 6.2.1.3 | - | -
rxn10405_c0: fatty-acid--CoA ligase (anteiso-C15:0) | ATP + CoA + fa4 → PPi + AMP + Anteiso-C15:0 CoA | cytosol | 6.2.1.3 | - | -
rxn10406_c0: fatty-acid--CoA ligase (Iso-C15:0) | ATP + CoA + fa3 → PPi + AMP + Iso-C15:0 CoA | cytosol | 6.2.1.3 | - | -
rxn10407_c0: fatty-acid--CoA ligase (Iso-C16:0) | ATP + CoA + fa6 → PPi + AMP + Iso-C16:0 CoA | cytosol | 6.2.1.3 | - | -
rxn10409_c0: fatty-acid--CoA ligase (Iso-C17:0) | ATP + CoA + fa11 → PPi + AMP + Iso-C17:0 CoA | cytosol | 6.2.1.3 | - | -
rxn12282_c0: acyl coa transferase (c18:1(c9)) | ATP + CoA + Oleate → PPi + H+ + AMP + cis-octadec-9-enoyl-coa | cytosol | 6.2.1.3 | - | -